Metabolic pathways - Ptychodera flava (part 12 of 12)
KEGG pathway pfll01100
Organism: Ptychodera flava (Eukaryotes > Animals > other Deuterostomes > Hemichordates)
The steps and any description are KEGG's general ones. This genome's genes are matched to them by orthology.

Further reactions
* trans-3-Chloroacrylic acid <=> trans-3-Chloroallyl aldehyde. trans-3-Chloroallyl aldehyde + H2O <=> trans-3-Chloroacrylic acid + 2 H+ (R05237, EC 1.2.1.3). Catalysed by aldehyde dehydrogenase (NAD+): 139122787, 139143560, 139143561, 139143563, 139143576.
* trans-3-Chloroallyl aldehyde <=> trans-3-Chloro-2-propene-1-ol. trans-3-Chloro-2-propene-1-ol + NAD+ <=> trans-3-Chloroallyl aldehyde + NADH + H+ (R05233, EC 1.1.1.1). Catalysed by S-(hydroxymethyl)glutathione dehydrogenase / alcohol dehydrogenase: 139122600; alcohol dehydrogenase, propanol-preferring: 139140103, 139140115.
* cis-3-Chloroacrylic acid <=> cis-3-Chloroallyl aldehyde. cis-3-Chloroallyl aldehyde + H2O <=> cis-3-Chloroacrylic acid + 2 H+ (R05238, EC 1.2.1.3). Catalysed by aldehyde dehydrogenase (NAD+): 139122787, 139143560, 139143561, 139143563, 139143576.
* cis-3-Chloroallyl aldehyde <=> cis-3-Chloro-2-propene-1-ol. cis-3-Chloro-2-propene-1-ol + NAD+ <=> cis-3-Chloroallyl aldehyde + NADH + H+ (R05234, EC 1.1.1.1). Catalysed by S-(hydroxymethyl)glutathione dehydrogenase / alcohol dehydrogenase: 139122600; alcohol dehydrogenase, propanol-preferring: 139140103, 139140115.
* Chloroacetic acid <=> Chloroacetaldehyde. Chloroacetaldehyde + NAD+ + H2O <=> Chloroacetic acid + NADH + H+ (R05286, EC 1.2.1.3). Catalysed by aldehyde dehydrogenase (NAD+): 139122787, 139143560, 139143561, 139143563, 139143576.
* 1-Phosphatidyl-1D-myo-inositol 3,5-bisphosphate <=> 1-Phosphatidyl-1D-myo-inositol 3-phosphate. ATP + 1-Phosphatidyl-1D-myo-inositol 3-phosphate <=> ADP + 1-Phosphatidyl-1D-myo-inositol 3,5-bisphosphate (R05802, EC 2.7.1.150). Catalysed by 1-phosphatidylinositol-3-phosphate 5-kinase: 139143531, 139144362.
* Sialyl-Tn antigen <=> Tn antigen. CMP-N-acetylneuraminate + Tn antigen <=> CMP + Sialyl-Tn antigen (R05911, EC 2.4.3.3). Catalysed by alpha-N-acetylgalactosaminide alpha-2,6-sialyltransferase (sialyltransferase 7A): 139140051, 139143049, 139143992, 139143993, 139143994, 139145814.
* GD1a <=> GM1b. CMP-N-acetylneuraminate + GM1b <=> CMP + GD1a (R05959, EC 2.4.3.7). Catalysed by N-acetylgalactosaminide alpha-2,6-sialyltransferase (sialyltransferase 7C): 139131926; N-acetylgalactosaminide alpha-2,6-sialyltransferase (sialyltransferase 7D): 139130636, 139130639, 139131178, 139131928, 139151553; N-acetylgalactosaminide alpha-2,6-sialyltransferase (sialyltransferase 7E): 139130339, 139131925, 139131929, 139150901.
* Forssman antigen <=> Globoside. H2O + Forssman antigen <=> N-Acetyl-D-galactosamine + Globoside (R05966, EC 3.2.1.49). Catalysed by alpha-N-acetylgalactosaminidase: 139121080, 139121081.
* L-Allothreonine <=> Glycine. L-Allothreonine <=> Glycine + Acetaldehyde (R06171, EC 4.1.2.48). Catalysed by threonine aldolase: 139151633, 139151635.
* 20-HETE <=> Arachidonate. Arachidonate + [Reduced NADPH---hemoprotein reductase] + Oxygen <=> 20-HETE + [Oxidized NADPH---hemoprotein reductase] + H2O (R07041, EC 1.14.14.80). Catalysed by long-chain fatty acid omega-monooxygenase: 139115803, 139115818, 139134950, 139136901, 139137630, 139137631, 139137632, 139137654, 139141973, 139141974, 139141975, 139141976, 139141977, 139141978, 139141979, 139141980, 139142706, 139142999, 139143783, 139147233, 139149725.
* 11H-14,15-EETA <=> 15(S)-HPETE. 15(S)-HPETE <=> 11H-14,15-EETA (R07043, EC 1.14.14.1). Catalysed by cytochrome P450 family 2 subfamily J: 139115817, 139138475, 139138872.
* 15(S)-HPETE <=> (15S)-15-Hydroxy-5,8,11-cis-13-trans-eicosatetraenoate. 2 Glutathione + 15(S)-HPETE <=> Glutathione disulfide + (15S)-15-Hydroxy-5,8,11-cis-13-trans-eicosatetraenoate + H2O (R07035, EC 1.11.1.12). Catalysed by phospholipid-hydroperoxide glutathione peroxidase: 139138618.
* 15(S)-HPETE <=> 15H-11,12-EETA (R07042, EC 1.14.14.1). Catalysed by cytochrome P450 family 2 subfamily J: 139115817, 139138475, 139138872.
* 15H-11,12-EETA <=> 11,12,15-THETA. 15H-11,12-EETA + H2O <=> 11,12,15-THETA (R07044, EC 1.14.14.1). Catalysed by cytochrome P450 family 2 subfamily J: 139115817, 139138475, 139138872.
* 11H-14,15-EETA <=> 11,14,15-THETA. 11H-14,15-EETA + H2O <=> 11,14,15-THETA (R07045, EC 1.14.14.1). Catalysed by cytochrome P450 family 2 subfamily J: 139115817, 139138475, 139138872.
* 19(S)-HETE <=> Arachidonate. Arachidonate + [Reduced NADPH---hemoprotein reductase] + Oxygen <=> 19(S)-HETE + [Oxidized NADPH---hemoprotein reductase] + H2O (R07046, EC 1.14.14.1, 1.14.14.80, 1.14.14.-). Catalysed by cytochrome P450 family 2 subfamily E1: 139152307; cytochrome P450 family 2 subfamily J: 139115817, 139138475, 139138872; long-chain fatty acid omega-monooxygenase: 139115803, 139115818, 139134950, 139136901, 139137630, 139137631, 139137632, 139137654, 139141973, 139141974, 139141975, 139141976, 139141977, 139141978, 139141979, 139141980, 139142706, 139142999, 139143783, 139147233, 139149725.
* 9(10)-EpOME <=> Linoleate. Linoleate + Oxygen + NADPH + H+ <=> 9(10)-EpOME + NADP+ + H2O (R07055, EC 1.14.14.1, 1.14.14.-). Catalysed by cytochrome P450 family 2 subfamily E1: 139152307; cytochrome P450 family 2 subfamily J: 139115817, 139138475, 139138872; cytochrome P450 family 3 subfamily A: 139133707, 139133872, 139133873, 139133875, 139133878, 139133879, 139133884, 139133887, 139133888, 139133889, 139133890, 139133891, 139133892, 139133893, 139133894, 139133895, 139133899, 139133900, 139139256, 139139264, 139142119, 139142564, 139142565, 139142566.
* 12(13)-EpOME <=> Linoleate. Linoleate + Oxygen + NADPH + H+ <=> 12(13)-EpOME + NADP+ + H2O (R07056, EC 1.14.14.1, 1.14.14.-). Catalysed by cytochrome P450 family 2 subfamily E1: 139152307; cytochrome P450 family 2 subfamily J: 139115817, 139138475, 139138872; cytochrome P450 family 3 subfamily A: 139133707, 139133872, 139133873, 139133875, 139133878, 139133879, 139133884, 139133887, 139133888, 139133889, 139133890, 139133891, 139133892, 139133893, 139133894, 139133895, 139133899, 139133900, 139139256, 139139264, 139142119, 139142564, 139142565, 139142566.
* 1-(1-Alkenyl)-sn-glycero-3-phosphoethanolamine <=> O-1-Alk-1-enyl-2-acyl-sn-glycero-3-phosphoethanolamine. O-1-Alk-1-enyl-2-acyl-sn-glycero-3-phosphoethanolamine + H2O <=> 1-(1-Alkenyl)-sn-glycero-3-phosphoethanolamine + Carboxylate (R07379, EC 3.1.1.4). Catalysed by secretory phospholipase A2: 139114980, 139116671, 139116672, 139117787, 139119188, 139119404, 139119412, 139121102, 139121108, 139121293, 139121879, 139123237, 139131839, 139144782, 139147221, 139148031; phospholipase B1, membrane-associated: 139150007, 139150008, 139150733; calcium-independent phospholipase A2: 139151833; HRAS-like suppressor 3: 139132473.
* 1-(1-Alkenyl)-sn-glycero-3-phosphoethanolamine <=> 1-(1-Alkenyl)-sn-glycero-3-phosphate. 1-(1-Alkenyl)-sn-glycero-3-phosphoethanolamine + H2O <=> 1-(1-Alkenyl)-sn-glycero-3-phosphate + Ethanolamine (R07388, EC 3.1.4.39). Catalysed by lysophospholipase D: 139144902, 139144919.
* 9-cis-Retinal <=> 9-cis-Retinoic acid. 9-cis-Retinal + NAD+ + H2O <=> 9-cis-Retinoic acid + NADH + H+ (R08385, EC 1.2.1.36). Catalysed by retinal dehydrogenase: 139121683, 139121940, 139122034, 139122035, 139125730, 139126128, 139139317.
* 9-cis-Retinol <=> 9-cis-Retinal. 9-cis-Retinol + NADP+ <=> 9-cis-Retinal + NADPH + H+ (R08383, EC 1.1.1.-). Catalysed by dehydrogenase/reductase SDR family member 4: 139119121, 139127629, 139127641, 139127645, 139127646, 139127647, 139127658, 139127660, 139127668, 139127670, 139127673, 139139698, 139139935, 139139967, 139139968, 139147111; retinol dehydrogenase 12: 139116002, 139149200, 139149823, 139149824.
* 5alpha-Pregnane-3,20-dione <=> Allopregnanolone. 5alpha-Pregnane-3,20-dione + NADPH + H+ <=> Allopregnanolone + NADP+ (R08957, EC 1.1.1.213). Catalysed by aldo-keto reductase family 1 member C3: 139134268.
* Allopregnanolone <=> 5alpha-Pregnane-3alpha,17alpha-diol-20-one. Allopregnanolone + [Reduced NADPH---hemoprotein reductase] + Oxygen <=> 5alpha-Pregnane-3alpha,17alpha-diol-20-one + [Oxidized NADPH---hemoprotein reductase] + H2O (R13213, EC 1.14.14.19). Catalysed by steroid 17alpha-monooxygenase / 17alpha-hydroxyprogesterone deacetylase: 139117201, 139133185, 139140889.
* 5alpha-Pregnan-20alpha-ol-3-one <=> 5alpha-Pregnane-3alpha,20alpha-diol. 5alpha-Pregnan-20alpha-ol-3-one + NADPH + H+ <=> 5alpha-Pregnane-3alpha,20alpha-diol + NADP+ (R08960, EC 1.1.1.213). Catalysed by aldo-keto reductase family 1 member C3: 139134268.
* N-Acetyl-D-galactosamine <=> N-Acetyl-alpha-D-galactosamine 1-phosphate. N-Acetyl-D-galactosamine + ATP <=> N-Acetyl-alpha-D-galactosamine 1-phosphate + ADP (R08967, EC 2.7.1.157). Catalysed by N-acetylgalactosamine kinase: 139121565.
* Links Long-chain acyl-CoA and CoA. Long-chain acyl-CoA + H2O <=> Long-chain fatty acid + CoA (R09450, EC 3.1.2.2). Catalysed by acyl-coenzyme A thioesterase 1/2/4: 139150214; acyl-coenzyme A thioesterase THEM4: 139122082, 139145091; acyl-coenzyme A thioesterase 7: 139114694, 139137807.
* Prostaglandin F2alpha <=> Prostaglandin H2. Thioredoxin + Prostaglandin H2 <=> Thioredoxin disulfide + Prostaglandin F2alpha (R09506, EC 1.11.1.20). Catalysed by prostamide/prostaglandin F2alpha synthase: 139133078.
* Phosphatidylinositol-3,4,5-trisphosphate <=> 1-Phosphatidyl-1D-myo-inositol 3,4-bisphosphate. Phosphatidylinositol-3,4,5-trisphosphate + H2O <=> 1-Phosphatidyl-1D-myo-inositol 3,4-bisphosphate + Orthophosphate (R09827, EC 3.1.3.36, 3.1.3.86). Catalysed by inositol polyphosphate 5-phosphatase INPP5B/F: 139142101; phosphatidylinositol-3,4,5-trisphosphate 5-phosphatase 2: 139118568; inositol polyphosphate 5-phosphatase INPP5E: 139152772; synaptojanin: 139140346.
* Leukotriene C4 <=> Leukotriene D4. Leukotriene C4 + H2O <=> Leukotriene D4 + L-Glutamate (R09875, EC 3.4.19.14). Catalysed by gamma-glutamyltranspeptidase / glutathione hydrolase / leukotriene-C4 hydrolase: 139115736, 139115754, 139115907, 139121569, 139122574, 139122576, 139122577, 139134339, 139134464, 139144981, 139145021, 139145668, 139145669, 139145671, 139145672, 139145700, 139146282.
* 1D-chiro-Inositol <=> 1-Keto-D-chiro-inositol. 1D-chiro-Inositol + NAD+ <=> 1-Keto-D-chiro-inositol + NADH + H+ (R09951, EC 1.1.1.369). Catalysed by myo-inositol 2-dehydrogenase / D-chiro-inositol 1-dehydrogenase: 139137556, 139137557, 139137558.
* 2,3-Epoxymenaquinone <=> Menaquinol. 2,3-Epoxymenaquinone + Gla protein + H2O <=> Menaquinol + Gla protein precursor + CO2 + Oxygen (R09991, EC 4.1.1.90). Catalysed by vitamin K-dependent gamma-carboxylase: 139123148.
* 2,3-Epoxymenaquinone <=> Menaquinone. 2,3-Epoxymenaquinone + Dithiothreitol <=> Menaquinone + Oxidized dithiothreitol + H2O (R09992, EC 1.17.4.4). Catalysed by vitamin-K-epoxide reductase (warfarin-sensitive): 139145698, 139145699.
* Linamarin <=> Acetone cyanohydrin. Linamarin + H2O <=> Acetone cyanohydrin + beta-D-Glucose (R10040, EC 3.2.1.21). Catalysed by beta-glucosidase: 139121195, 139121767, 139146304.
* N-Acetylaspartylglutamylglutamate <=> N-Acetylaspartylglutamate. N-Acetylaspartylglutamylglutamate + H2O <=> N-Acetylaspartylglutamate + L-Glutamate (R10688, EC 3.4.17.21). Catalysed by glutamate carboxypeptidase II (folate hydrolase 1): 139136956, 139136985, 139140140.
* N-Acetylaspartylglutamate <=> N-Acetyl-L-aspartate. N-Acetylaspartylglutamate + H2O <=> N-Acetyl-L-aspartate + L-Glutamate (R10687, EC 3.4.17.21). Catalysed by glutamate carboxypeptidase II (folate hydrolase 1): 139136956, 139136985, 139140140.
* Very-long-chain (3R)-3-hydroxyacyl-CoA <=> Very-long-chain 3-oxoacyl-CoA. Very-long-chain (3R)-3-hydroxyacyl-CoA + NADP+ <=> Very-long-chain 3-oxoacyl-CoA + NADPH + H+ (R10826, EC 1.1.1.330). Catalysed by 17beta-estradiol 17-dehydrogenase / very-long-chain 3-oxoacyl-CoA reductase: 139129579, 139129580, 139129581.
* Very-long-chain (3R)-3-hydroxyacyl-CoA <=> Very-long-chain trans-2,3-dehydroacyl-CoA. Very-long-chain (3R)-3-hydroxyacyl-CoA <=> Very-long-chain trans-2,3-dehydroacyl-CoA + H2O (R10827, EC 4.2.1.134). Catalysed by very-long-chain (3R)-3-hydroxyacyl-CoA dehydratase: 139116253, 139121869.
* 1-Phosphatidyl-1D-myo-inositol 3,5-bisphosphate <=> 1-Phosphatidyl-1D-myo-inositol 5-phosphate. 1-Phosphatidyl-1D-myo-inositol 3,5-bisphosphate + H2O <=> 1-Phosphatidyl-1D-myo-inositol 5-phosphate + Orthophosphate (R10928, EC 3.1.3.95). Catalysed by myotubularin-related protein 1/2: 139130668; myotubularin-related protein 6/7/8: 139131739; myotubularin-related protein 14: 139134557.
* 1-Phosphatidyl-1D-myo-inositol 5-phosphate <=> 1-Phosphatidyl-D-myo-inositol 4,5-bisphosphate. ATP + 1-Phosphatidyl-1D-myo-inositol 5-phosphate <=> ADP + 1-Phosphatidyl-D-myo-inositol 4,5-bisphosphate (R05803, EC 2.7.1.149). Catalysed by 1-phosphatidylinositol-5-phosphate 4-kinase: 139140108.
* (S)-2-Aminobutanoate <=> 2-Oxobutanoate. (S)-2-Aminobutanoate + 2-Oxoglutarate <=> 2-Oxobutanoate + L-Glutamate (R10991, EC 2.6.1.42). Catalysed by branched-chain amino acid aminotransferase: 139134777.
* (S)-2-Aminobutanoate <=> 2-Oxobutanoate. L-Alanine + 2-Oxobutanoate <=> Pyruvate + (S)-2-Aminobutanoate (R10992, EC 2.6.1.44). Catalysed by alanine-glyoxylate transaminase / (R)-3-amino-2-methylpropionate-pyruvate transaminase: 139148206, 139148223.
* (S)-2-Aminobutanoate <=> gamma-L-Glutamyl-L-2-aminobutyrate. ATP + L-Glutamate + (S)-2-Aminobutanoate <=> ADP + Orthophosphate + gamma-L-Glutamyl-L-2-aminobutyrate (R10993, EC 6.3.2.2). Catalysed by glutamate---cysteine ligase catalytic subunit: 139115354; glutamate---cysteine ligase regulatory subunit: 139114640.
* gamma-L-Glutamyl-L-2-aminobutyrate <=> Ophthalmate. ATP + gamma-L-Glutamyl-L-2-aminobutyrate + Glycine <=> ADP + Orthophosphate + Ophthalmate (R10994, EC 6.3.2.3). Catalysed by glutathione synthase: 139147226, 139147228, 139147230.
* 1-Phosphatidyl-1D-myo-inositol 3,5-bisphosphate <=> 1-Phosphatidyl-1D-myo-inositol 3-phosphate. 1-Phosphatidyl-1D-myo-inositol 3,5-bisphosphate + H2O <=> 1-Phosphatidyl-1D-myo-inositol 3-phosphate + Orthophosphate (R12124, EC 3.1.3.-). Catalysed by phosphatidylinositol 3,5-bisphosphate 5-phosphatase: 139141988.
* Polyprenol <=> Dolichol. Dolichol + NADP+ <=> Polyprenol + NADPH + H+ (R12299, EC 1.3.1.94). Catalysed by 3-oxo-5-alpha-steroid 4-dehydrogenase 3 / polyprenol reductase: 139131838.
* Dolichol <=> Dolichyl phosphate. CTP + Dolichol <=> CDP + Dolichyl phosphate (R01018, EC 2.7.1.108). Catalysed by dolichol kinase: 139121050.
* Dolichal <=> ditrans,polycis-Polyprenal. Dolichal + NADP+ <=> ditrans,polycis-Polyprenal + NADPH + H+ (R13444, EC 1.3.1.94). Catalysed by 3-oxo-5-alpha-steroid 4-dehydrogenase 3 / polyprenol reductase: 139131838.
* C22972 <=> C22966 + Hexadecanoic acid. C22972 + H2O <=> C22966 + Hexadecanoic acid (R12687, EC 3.-.-.-). Catalysed by GPI inositol-deacylase: 139151505.
* C22966 <=> C22967. C22966 + H2O <=> C22967 + Unsaturated fatty acid (R13395, EC 3.1.1.-). Catalysed by post-GPI attachment to proteins factor 3: 139141047.
* Daidzin <=> Daidzein. Daidzin + H2O <=> Daidzein + beta-D-Glucose (R13051, EC 3.2.1.21). Catalysed by beta-glucosidase: 139121195, 139121767, 139146304.
* Sialyl-3-paragloboside <=> IV4GalNAcb-SPG ganglioside. Sialyl-3-paragloboside + UDP-N-acetyl-D-galactosamine <=> IV4GalNAcb-SPG ganglioside + UDP (R13169, EC 2.4.1.165). Catalysed by beta-1,4-N-acetylgalactosaminyltransferase 2: 139120955, 139125369, 139129896, 139130499, 139132233, 139132256, 139132257, 139133505, 139151170, 139152619, 139152700.
* 5alpha-Pregnane-3,20-dione <=> 5alpha-Pregnan-17alpha-ol-3,20-dione. 5alpha-Pregnane-3,20-dione + [Reduced NADPH---hemoprotein reductase] + Oxygen <=> 5alpha-Pregnan-17alpha-ol-3,20-dione + [Oxidized NADPH---hemoprotein reductase] + H2O (R13212, EC 1.14.14.19). Catalysed by steroid 17alpha-monooxygenase / 17alpha-hydroxyprogesterone deacetylase: 139117201, 139133185, 139140889.
* 21-Deoxycortisol <=> 11beta-Hydroxyandrost-4-ene-3,17-dione. 21-Deoxycortisol + [Reduced NADPH---hemoprotein reductase] + Oxygen <=> 11beta-Hydroxyandrost-4-ene-3,17-dione + Acetate + [Oxidized NADPH---hemoprotein reductase] + H2O (R13460, EC 1.14.14.32). Catalysed by steroid 17alpha-monooxygenase / 17alpha-hydroxyprogesterone deacetylase: 139117201, 139133185, 139140889.
* Acyl-[acyl-carrier protein] + Malonyl-[acyl-carrier protein] <=> 3-Oxoacyl-[acyl-carrier protein] + CO2 + Acyl-carrier protein (R02768, EC 2.3.1.179). Catalysed by 3-oxoacyl-[acyl-carrier-protein] synthase II: 139127047, 139127091.

Other genes on the map
* 139147875: cytochrome b-c1 complex subunit Rieske, mitochondrial-like [K00411; EC 7.1.1.8]
* 139147299: cytochrome c1, heme protein, mitochondrial-like [K00413]
* 139150957: cytochrome b-c1 complex subunit 2, mitochondrial-like [K00415]
* 139138870: cytochrome b-c1 complex subunit 6, mitochondrial-like [K00416]
* 139115628: cytochrome b-c1 complex subunit 7-like [K00417]
* 139131498: cytochrome b-c1 complex subunit 8-like [K00418]
* 139122832: acyl-CoA desaturase-like [K00507; EC 1.14.19.1]
* 139122839: LOW QUALITY PROTEIN: acyl-CoA desaturase-like [K00507; EC 1.14.19.1]
* 139118967: beta-galactoside alpha-2,6-sialyltransferase 1-like [K00779; EC 2.4.3.1]
* 139118968: beta-galactoside alpha-2,6-sialyltransferase 2-like [K00779; EC 2.4.3.1]
* 139118975: beta-galactoside alpha-2,6-sialyltransferase 2-like [K00779; EC 2.4.3.1]
* 139119153: beta-galactoside alpha-2,6-sialyltransferase 2-like isoform X1 [K00779; EC 2.4.3.1]
* 139119155: beta-galactoside alpha-2,6-sialyltransferase 1-like [K00779; EC 2.4.3.1]
* 139119159: beta-galactoside alpha-2,6-sialyltransferase 1-like [K00779; EC 2.4.3.1]
* 139136209: beta-galactoside alpha-2,6-sialyltransferase 2-like [K00779; EC 2.4.3.1]
* 139136251: beta-galactoside alpha-2,6-sialyltransferase 2-like [K00779; EC 2.4.3.1]
* 139136262: beta-galactoside alpha-2,6-sialyltransferase 2-like [K00779; EC 2.4.3.1]
* 139136421: beta-galactoside alpha-2,6-sialyltransferase 2-like [K00779; EC 2.4.3.1]
* 139136820: beta-galactoside alpha-2,6-sialyltransferase 2-like isoform X1 [K00779; EC 2.4.3.1]
* 139137196: beta-galactoside alpha-2,6-sialyltransferase 2-like [K00779; EC 2.4.3.1]
* 139137226: beta-galactoside alpha-2,6-sialyltransferase 2-like [K00779; EC 2.4.3.1]
* 139137258: beta-galactoside alpha-2,6-sialyltransferase 2-like [K00779; EC 2.4.3.1]
* 139137332: beta-galactoside alpha-2,6-sialyltransferase 2-like [K00779; EC 2.4.3.1]
* 139137334: beta-galactoside alpha-2,6-sialyltransferase 2-like isoform X1 [K00779; EC 2.4.3.1]
* 139137335: beta-galactoside alpha-2,6-sialyltransferase 2-like [K00779; EC 2.4.3.1]
* 139137306: D-glucuronyl C5-epimerase B-like [K01793; EC 5.1.3.17]
* 139131997: ATP synthase F(0) complex subunit B1, mitochondrial-like [K02127]
* 139123559: ATP synthase lipid-binding protein, mitochondrial-like [K02128]
* 139151785: ATP synthase subunit f, mitochondrial-like [K02130]
* 139124815: ATP synthase-coupling factor 6, mitochondrial-like isoform X1 [K02131]
* 139125018: ATP synthase-coupling factor 6, mitochondrial-like [K02131]
* 139121416: ATP synthase subunit alpha, mitochondrial-like [K02132]
* 139131006: ATP synthase subunit alpha, mitochondrial-like [K02132]
* 139140604: ATP synthase subunit beta, mitochondrial-like isoform X1 [K02133; EC 7.1.2.2]
* 139138866: ATP synthase subunit delta, mitochondrial-like [K02134]
* 139135147: ATP synthase subunit gamma, mitochondrial-like [K02136]
* 139142842: ATP synthase subunit O, mitochondrial-like [K02137]
* 139142848: ATP synthase subunit O, mitochondrial-like [K02137]
* 139151716: ATP synthase subunit d, mitochondrial-like [K02138]
* 139126021: ATP synthase subunit g, mitochondrial-like [K02140]
* 139115678: V-type proton ATPase subunit H-like isoform X1 [K02144]
* 139130149: V-type proton ATPase catalytic subunit A isoform X1 [K02145; EC 7.1.2.2]
* 139148289: V-type proton ATPase subunit d 1 [K02146]
* 139120523: LOW QUALITY PROTEIN: V-type proton ATPase subunit B-like [K02147]
* 139139854: V-type proton ATPase subunit C 1-B-like [K02148]
* 139149089: V-type proton ATPase subunit D-like [K02149]
* 139115840: V-type proton ATPase subunit E-like [K02150]
* 139115899: V-type proton ATPase subunit E-like isoform X1 [K02150]
* 139115962: V-type proton ATPase subunit E-like isoform X1 [K02150]
* 139116016: V-type proton ATPase subunit E-like isoform X1 [K02150]
* 139126628: V-type proton ATPase subunit F-like [K02151]
* 139127602: V-type proton ATPase subunit F-like [K02151]
* 139152559: V-type proton ATPase subunit G-like [K02152]
* 139120052: V-type proton ATPase subunit e 2-like [K02153]
* 139117745: V-type proton ATPase 116 kDa subunit a 1-like isoform X1 [K02154]
* 139117747: V-type proton ATPase 116 kDa subunit a 1-like [K02154]
* 139131873: V-type proton ATPase 16 kDa proteolipid subunit c [K02155]
* 139150919: cytochrome c oxidase assembly protein ctaG-like [K02258]
* 139142685: cytochrome c oxidase copper chaperone-like [K02260]
* 139147972: cytochrome c oxidase subunit 4 isoform 1, mitochondrial-like [K02263]
* 139121706: cytochrome c oxidase subunit 5A, mitochondrial-like [K02264]
* 139133859: cytochrome c oxidase subunit 5B, mitochondrial-like [K02265]
* 139145869: cytochrome c oxidase subunit 6A, mitochondrial-like [K02266]
* 139145888: cytochrome c oxidase subunit 6A, mitochondrial-like [K02266]
* 139152256: cytochrome c oxidase subunit 6B1-like [K02267]
* 139149360: cytochrome c oxidase subunit 7A2, mitochondrial-like [K02270]
* 139149361: cytochrome c oxidase subunit 7A2, mitochondrial-like [K02270]
* 139150182: uncharacterized protein [K02273]
* 139119709: fucose mutarotase-like [K02431; EC 5.1.3.29]
* 139130830: glucosamine-6-phosphate isomerase 2-like [K02564; EC 3.5.99.6]
* 139122841: LOW QUALITY PROTEIN: bifunctional heparan sulfate N-deacetylase/N-sulfotransferase 1-like [K02577; EC 3.5.1.-, 2.8.2.8]
* 139137699: acetyl-coenzyme A transporter 1-like [K03372; EC 2.3.1.-]
* 139138336: V-type proton ATPase 21 kDa proteolipid subunit c''-like [K03661]
* 139135715: V-type proton ATPase subunit S1-like isoform X1 [K03662]
* 139145259: probable NADH dehydrogenase [K03885; EC 1.6.5.9]
* 139121371: NADH dehydrogenase [ubiquinone] iron-sulfur protein 4, mitochondrial-like [K03937]
* 139133183: NADH dehydrogenase [ubiquinone] iron-sulfur protein 5-like [K03938]
* 139148339: NADH dehydrogenase [ubiquinone] iron-sulfur protein 6, mitochondrial-like [K03939]
* 139114777: NADH dehydrogenase [ubiquinone] flavoprotein 3, mitochondrial-like [K03944]
* 139130806: NADH dehydrogenase [ubiquinone] 1 alpha subcomplex subunit 2-like [K03946]
* 139150875: NADH dehydrogenase [ubiquinone] 1 alpha subcomplex subunit 3-like [K03947]
* 139124873: cytochrome c oxidase subunit NDUFA4-like [K03948]
* 139135277: NADH dehydrogenase [ubiquinone] 1 alpha subcomplex subunit 5-like [K03949]
* 139151267: NADH dehydrogenase [ubiquinone] 1 alpha subcomplex subunit 6-like [K03950]
* 139139288: NADH dehydrogenase [ubiquinone] 1 alpha subcomplex subunit 7-like [K03951]
* 139116923: NADH dehydrogenase [ubiquinone] 1 alpha subcomplex subunit 8-like [K03952]
* 139138910: NADH dehydrogenase [ubiquinone] 1 alpha subcomplex subunit 9, mitochondrial-like [K03953]
* 139141057: LOW QUALITY PROTEIN: NADH dehydrogenase [ubiquinone] 1 alpha subcomplex subunit 10, mitochondrial-like [K03954]
* 139141171: NADH dehydrogenase [ubiquinone] 1 alpha subcomplex subunit 10, mitochondrial-like isoform X1 [K03954]
* 139151909: acyl carrier protein, mitochondrial-like [K03955]
* 139138591: NADH dehydrogenase [ubiquinone] 1 alpha subcomplex subunit 11-like [K03956]
* 139118064: NADH dehydrogenase [ubiquinone] 1 beta subcomplex subunit 2, mitochondrial-like [K03958]
* 139143865: NADH dehydrogenase [ubiquinone] 1 beta subcomplex subunit 3-like [K03959]
* 139142025: NADH dehydrogenase [ubiquinone] 1 beta subcomplex subunit 4-like [K03960]
* 139137686: NADH dehydrogenase [ubiquinone] 1 beta subcomplex subunit 5, mitochondrial-like [K03961]
* 139139227: NADH dehydrogenase [ubiquinone] 1 beta subcomplex subunit 6-like [K03962]
* 139138622: NADH dehydrogenase [ubiquinone] 1 beta subcomplex subunit 7-like [K03963]
* 139116556: NADH dehydrogenase [ubiquinone] 1 beta subcomplex subunit 8, mitochondrial-like [K03964]
* 139147471: NADH dehydrogenase [ubiquinone] 1 beta subcomplex subunit 9-like [K03965]
* 139151041: NADH dehydrogenase [ubiquinone] 1 beta subcomplex subunit 10-like [K03966]
* 139130342: NADH dehydrogenase [ubiquinone] 1 subunit C2-like isoform X1 [K03968]
* 139147298: glycosylphosphatidylinositol anchor attachment 1 protein-like [K05289]
* 139152746: GPI-anchor transamidase-like isoform X1 [K05290]
* 139144893: GPI transamidase component PIG-S-like [K05291]
* 139144916: GPI transamidase component PIG-S-like [K05291]
* 139148266: GPI transamidase component PIG-T-like [K05292]
* 139148199: phosphatidylinositol glycan anchor biosynthesis class U protein-like [K05293]
* 139128247: cytochrome c-like [K08738]
* 139140076: cytochrome c [K08738]
* 139144439: cytochrome c-like [K08738]
* 139116459: carbohydrate sulfotransferase 8-like [K09672; EC 2.8.2.-]
* 139117005: carbohydrate sulfotransferase 8-like [K09672; EC 2.8.2.-]
* 139117008: carbohydrate sulfotransferase 13-like isoform X1 [K09672; EC 2.8.2.-]
* 139117332: carbohydrate sulfotransferase 11-like isoform X1 [K09672; EC 2.8.2.-]
* 139119996: carbohydrate sulfotransferase 11-like [K09672; EC 2.8.2.-]
* 139119998: carbohydrate sulfotransferase 11-like [K09672; EC 2.8.2.-]
* 139121462: carbohydrate sulfotransferase 11-like [K09672; EC 2.8.2.-]
* 139122605: carbohydrate sulfotransferase 11-like [K09672; EC 2.8.2.-]
* 139134341: carbohydrate sulfotransferase 9-like [K09672; EC 2.8.2.-]
* 139140659: carbohydrate sulfotransferase 11-like [K09672; EC 2.8.2.-]
* 139140658: carbohydrate sulfotransferase 11-like isoform X1 [K09673; EC 2.8.2.-]
* 139150979: carbohydrate sulfotransferase 11-like [K09673; EC 2.8.2.-]
* 139151165: carbohydrate sulfotransferase 11-like [K09673; EC 2.8.2.-]
* 139152246: carbohydrate sulfotransferase 11-like [K09673; EC 2.8.2.-]
* 139126070: carbohydrate sulfotransferase 11-like [K09674; EC 2.8.2.-]
* 139136019: carbohydrate sulfotransferase 10-like [K09674; EC 2.8.2.-]
* 139134991: NADH dehydrogenase [ubiquinone] 1 beta subcomplex subunit 11, mitochondrial-like [K11351]
* 139135733: NADH dehydrogenase [ubiquinone] 1 alpha subcomplex subunit 12-like [K11352]
* 139121722: NADH dehydrogenase [ubiquinone] 1 alpha subcomplex subunit 13-like [K11353]
* 139135037: 6-phosphofructo-2-kinase/fructose-2, 6-bisphosphatase-like isoform X1 [K19028; EC 2.7.1.105, 3.1.3.46]
* 139136170: LOW QUALITY PROTEIN: aromatic-L-amino-acid decarboxylase-like [K22329; EC 4.1.1.25]

Modules complete in this genome
* Serine biosynthesis, glycerate-3P => serine (M00020)
* GABA (gamma-Aminobutyrate) shunt (M00027)
* C10-C20 isoprenoid biosynthesis, non-plant eukaryotes (M00367)
* Urea cycle (M00029)
* Methionine degradation (M00035)
* Ubiquinone biosynthesis, eukaryotes, 4-hydroxybenzoate + polyprenyl-PP => ubiquinone (M00128)
* Ascorbate biosynthesis, animals, glucose-1P => ascorbate (M00129)
* Pyrimidine degradation, uracil => beta-alanine, thymine => 3-aminoisobutanoate (M00046)
* De novo purine biosynthesis, PRPP + glutamine => IMP (M00048)
* Adenine ribonucleotide biosynthesis, IMP => ADP,ATP (M00049)
* Guanine ribonucleotide biosynthesis, IMP => GDP,GTP (M00050)
* Pyrimidine ribonucleotide biosynthesis, UMP => UDP/UTP,CDP/CTP (M00052)
* Inositol phosphate metabolism, PI=> PIP2 => Ins(1,4,5)P3 => Ins(1,3,4,5)P4 (M00130)
* Inositol phosphate metabolism, Ins(1,3,4,5)P4 => Ins(1,3,4)P3 => myo-inositol (M00131)
* Inositol phosphate metabolism, Ins(1,3,4)P3 => phytate (M00132)
* Polyamine biosynthesis, arginine => ornithine => putrescine (M00134)
* Lysine degradation, lysine => saccharopine => acetoacetyl-CoA (M00032)
* Deoxyribonucleotide biosynthesis, ADP/GDP/CDP/UDP => dATP/dGTP/dCTP/dUTP (M00053)
* Methionine salvage pathway (M00034)
* Leucine degradation, leucine => acetoacetate + acetyl-CoA (M00036)
* beta-Oxidation, acyl-CoA synthesis (M00086)
* GABA biosynthesis, eukaryotes, putrescine => GABA (M00135)
* Lactosylceramide biosynthesis (M00066)
* C1-unit interconversion, eukaryotes (M00141)
* N-glycan precursor biosynthesis (M00055)
* Glycosaminoglycan biosynthesis, linkage tetrasaccharide (M00057)
* Glycosaminoglycan biosynthesis, chondroitin sulfate backbone (M00058)
* Glycosaminoglycan biosynthesis, heparan sulfate backbone (M00059)
* Cysteine biosynthesis, homocysteine + serine => cysteine (M00338)
* Tryptophan metabolism, tryptophan => kynurenine => 2-aminomuconate (M00038)
* Tyrosine degradation, tyrosine => homogentisate (M00044)
* Histidine degradation, histidine => N-formiminoglutamate => glutamate (M00045)
* Creatine pathway (M00047)
* NADH dehydrogenase (ubiquinone) Fe-S protein/flavoprotein complex, mitochondria (M00143)
* Succinate dehydrogenase (ubiquinone) (M00148)
* Citrate cycle, first carbon oxidation, oxaloacetate => 2-oxoglutarate (M00010)
* Citrate cycle, second carbon oxidation, 2-oxoglutarate => oxaloacetate (M00011)
* Glycolysis, core module involving three-carbon compounds (M00002)
* Gluconeogenesis, oxaloacetate => fructose-6P (M00003)
* Pentose phosphate pathway (Pentose phosphate cycle) (M00004)
* PRPP biosynthesis, ribose-5P => PRPP (M00005)
* Pentose phosphate pathway, oxidative phase, glucose-6P => ribulose-5P (M00006)
* Glycolysis (Embden-Meyerhof pathway), glucose => pyruvate (M00001)
* Glutathione biosynthesis, glutamate => glutathione (M00118)
* Fatty acid elongation in endoplasmic reticulum (M00415)
* Pentose phosphate pathway, non-oxidative phase, fructose-6P => ribose-5P (M00007)
* Citrate cycle (TCA cycle, Krebs cycle) (M00009)
* Glucuronate pathway (uronate pathway) (M00014)
* Proline biosynthesis, glutamate => proline (M00015)
* Coenzyme A biosynthesis, pantothenate => CoA (M00120)
* C5 isoprenoid biosynthesis, mevalonate pathway (M00095)
* Acylglycerol degradation (M00098)
* Sphingosine biosynthesis (M00099)
* Sphingosine degradation (M00100)
* Cholesterol biosynthesis, FPP => cholesterol (M00101)
* Propanoyl-CoA metabolism, propanoyl-CoA => succinyl-CoA (M00741)
* Purine degradation, xanthine => urea (M00546)
* UDP-Glc biosynthesis, Glc => UDP-Glc (M00549)
* Betaine biosynthesis, choline => betaine (M00555)
* Glycine cleavage system (M00621)
* Galactose degradation, Leloir pathway, galactose => alpha-D-glucose-1P (M00632)
* UDP-Gal biosynthesis, Gal => UDP-Gal (M00554)
* Glycosphingolipid biosynthesis, lacto-series, LacCer => Lc4Cer (M00070)
* N-glycan precursor trimming (M00073)
* Dermatan sulfate degradation (M00076)
* Chondroitin sulfate degradation (M00077)
* V-type ATPase, eukaryotes (M00160)
* Heparan sulfate degradation (M00078)
* Keratan sulfate degradation (M00079)
* Fatty acid biosynthesis, initiation (M00082)
* Fatty acid biosynthesis, elongation (M00083)
* Pyruvate oxidation, pyruvate => acetyl-CoA (M00307)
* Fatty acid elongation in mitochondria (M00085)
* beta-Oxidation (M00087)
* Triacylglycerol biosynthesis (M00089)
* Phosphatidylcholine (PC) biosynthesis, choline => PC (M00090)
* Phosphatidylcholine (PC) biosynthesis, PE => PC (M00091)
* Phosphatidylethanolamine (PE) biosynthesis, ethanolamine => PE (M00092)
* Ceramide biosynthesis (M00094)
* beta-Oxidation, peroxisome, VLCFA (M00861)
* Fatty acid biosynthesis in mitochondria, animals (M00873)
* Tetrahydrobiopterin biosynthesis, GTP => BH4 (M00842)
* Arginine biosynthesis, ornithine => arginine (M00844)
* Glycogen degradation, glycogen => glucose-6P (M00855)
* Glycogen biosynthesis, glucose-1P => glycogen/starch (M00854)
* Lipoic acid biosynthesis, eukaryotes, octanoyl-ACP => dihydrolipoyl-H (M00882)
* Lipoic acid biosynthesis, animals and bacteria, octanoyl-ACP => dihydrolipoyl-H => dihydrolipoyl-E2 (M00883)
* UDP-GlcNAc biosynthesis, eukaryotes, Fru-6P => UDP-GlcNAc (M00892)
* O-glycan biosynthesis, mannose type (core M3) (M00872)
* Pyrimidine deoxyribonucleotide biosynthesis, UDP => dTTP (M00938)
* Proline degradation, proline => glutamate (M00970)
* Proline metabolism (M00972)
* Guanine ribonucleotide degradation, GMP => Urate (M00959)
* CMP-Neu5Ac/Neu5Gc biosynthesis, animals, UDP-GlcNAc => CMP-Neu5Ac => CMP-Neu5Gc (M00955)
* Betaine metabolism, animals, betaine => glycine (M00974)
* Adenine ribonucleotide degradation, AMP => Urate (M00958)
* GDP-L-Fuc biosynthesis, GDP-Man => GDP-L-Fuc (M01016)
* GPI-anchor remodeling (M00983)
* UDP-GlcNAc biosynthesis, GlcNAc => UDP-GlcNAc (M01003)
* GDP-Man biosynthesis, Man => GDP-Man (M01015)
* GDP-Man biosynthesis, Fru-6P => GDP-Man (M01000)
* C19-Steroid hormone biosynthesis, pregnenolone => testosterone => dihydrotestosterone (M00976)
